De Novo Triacylglycerol Biosynthesis TG(14:1(9Z)/18:0/18:2(9Z,12Z)) (SMP0020707, PW021582)

Organism: Homo sapiens
Category: Metabolic

Summary:
A triglyceride (TG, triacylglycerol, TAG, or triacylglyceride) is an ester derived from glycerol and three fatty acids. Triglycerides are the main constituents of body fat in humans and other animals, as well as vegetable fat. They are also present in the blood to enable the bidirectional transference of adipose fat and blood glucose from the liver, and are a major component of human skin oils. (Wikipedia) De novo biosynthesis of triglycerides is also known as the phosphatidic acid pathway, and it is mainly associated with the liver and adipose tissue. All membrane-localized enzymes are coloured dark green in the image. First, dihydroxyacetone phosphate (or glycerone phosphate) from glycolysis is used by the cytosolic enzyme glycerol-3-phosphate dehydrogenase [NAD(+)] to synthesize sn-glycerol 3-phosphate. Second, the mitochondrial outer membrane enzyme glycerol-3-phosphate acyltransferase esterifies an acyl-group to the sn-1 position of sn-glycerol 3-phosphate to form 1-acyl-sn-glycerol 3-phosphate (lysophosphatidic acid or LPA). The next three steps are localized to the endoplasmic reticulum membrane. The enzyme 1-acyl-sn-glycerol-3-phosphate acyltransferase converts LPA into phosphatidic acid (1,2-diacyl-sn-glycerol 3-phosphate) by esterifying an acyl-group to the sn-2 position of the glycerol backbone. Next, magnesium-dependent phosphatidate phosphatase catalyzes the conversion of phosphatidic acid into diacylglycerol. Last, the enzyme diacylglycerol O-acyltransferase synthesizes triacylglycerol from diacylglycerol and a fatty acyl-CoA.

Reactions and transport:
1. NADH + Dihydroxyacetone phosphate + Hydrogen Ion => NAD + Glycerol 3-phosphate; catalysed by Glycerol-3-phosphate dehydrogenase [NAD(+)], cytoplasmic (GPD1)
2. Myristoleoyl-CoA + Glycerol 3-phosphate => Coenzyme A + LPA(14:1(9Z)/0:0); catalysed by Glycerol-3-phosphate acyltransferase 1, mitochondrial (GPAM)
3. Stearoyl-CoA + LPA(14:1(9Z)/0:0) => Coenzyme A + PA(14:1(9Z)/18:0); catalysed by 1-acyl-sn-glycerol-3-phosphate acyltransferase alpha (AGPAT1)
4. Water + PA(14:1(9Z)/18:0) => DG(14:1(9Z)/18:0/0:0) + Phosphate; catalysed by Phosphatidate phosphatase LPIN1 (LPIN1)
5. Linoleoyl-CoA + DG(14:1(9Z)/18:0/0:0) => Coenzyme A + TG(14:1(9Z)/18:0/18:2(9Z,12Z)); catalysed by Diacylglycerol O-acyltransferase 1 (DGAT1)

Linked pathways:
Glycolysis via Dihydroxyacetone phosphate

Proteins:
Glycerol-3-phosphate acyltransferase 1, mitochondrial (GPAM, Q9HCL2); Glycerol-3-phosphate dehydrogenase [NAD(+)], cytoplasmic (GPD1, P21695); 1-acyl-sn-glycerol-3-phosphate acyltransferase alpha (AGPAT1, Q99943); Diacylglycerol O-acyltransferase 1 (DGAT1, O75907); Phosphatidate phosphatase LPIN1 (LPIN1, Q14693)

Metabolites:
Coenzyme A; DG(14:1(9Z)/18:0/0:0); Dihydroxyacetone phosphate; Glycerol 3-phosphate; Hydrogen Ion; LPA(14:1(9Z)/0:0); Linoleoyl-CoA; Myristoleoyl-CoA; NAD; NADH; PA(14:1(9Z)/18:0); Phosphate; Stearoyl-CoA; TG(14:1(9Z)/18:0/18:2(9Z,12Z)); Water

References:
PMID 18238778, PMID 21873652, PMID 16214399, PMID 8944226, PMID 24549054, PMID 7772607, PMID 14702039, PMID 17974005